568813.3 (emmamglass/PATHGENN): Pyrimidine metabolism
Organism: Streptococcus suis SC84
68 reactions and 57 genes.
The model file names no subsystems; reactions are grouped by the subsystem or pathway that their identifiers have in BiGG, VMH, KEGG or MetaCyc, so a group may be only a fragment of its pathway.
Gene identifiers with a prefix, such as bcir:C2I06_22655, appear to be sequence matches in KEGG and can belong to other species.

reaction | equation | compartment | EC | gene rule | PMID
rxn19341_c: 2',3'-Cyclic UMP 3'-nucleotidohydrolase | 2',3'-Cyclic UMP + H2O ⇌ 3'-UMP + H+ | cytosol | 3.1.4.16 | bcir:C2I06_22655 or ssb:SSUBM407_0918 or ssb:SSUBM407_1949 | -
rxn17767_c: 3'-nucleotidase (3'-UMP) | H2O + 3'-UMP → Phosphate + Uridine | cytosol | 3.1.3.6 | bcir:C2I06_22655 or ssb:SSUBM407_0918 or ssb:SSUBM407_1949 | -
rxn33463_c: Cytidine Deaminase | H2O + H+ + Cytidine ⇌ NH3 + Uridine | cytosol | 3.5.4.5 | fpr:FP2_09840 or sagp:V193_04415 or ssb:SSUBM407_0848 | -
rxn01366_c: Uridine:Phosphate Alpha-D-Ribosyltransferase | Phosphate + Uridine ⇌ Uracil + Ribose 1-phosphate | cytosol | 2.4.2.2, 2.4.2.3 | ssb:SSUBM407_0846 or ssb:SSUBM407_1142 | -
rxn01799_c: deoxyuridine:orthophosphate 2-deoxy-D-ribosyltransferase | Deoxyuridine + Phosphate ⇌ Uracil + deoxyribose-1-phosphate | cytosol | 2.4.2.1, 2.4.2.23, 2.4.2.3 | ssb:SSUBM407_1343 or ssb:SSUBM407_0846 or ssb:SSUBM407_1142 or ssb:SSUBM407_1344 or ssa:SSA_2046 | -
rxn29942_c: UMP diphosphorylase | Uracil + PRPP → PPi + H+ + UMP | cytosol | 2.4.2.9 | ssb:SSUBM407_1444 or ssb:SSUBM407_1098 | -
rxn31059_c: Rxnqt-4150 | UMP + H2O → Uridine + Phosphate | cytosol | 3.1.3.5 | bcir:C2I06_22655 or sgg:SGGBAA2069_c11720 or bih:BIP78_1623 or ssb:SSUBM407_1966 or ssb:SSUBM407_0918 or ssb:SSUBM407_1432 or tco:Theco_1499 or sgo:SGO_0096 | -
rxn00715_c: ITP:uridine 5'-phosphotransferase | ITP + Uridine ⇌ H+ + IDP + UMP | cytosol | 2.7.1.48 | ssb:SSUBM407_1521 | -
rxn00707_c: ITP:cytidine 5'-phosphotransferase | ITP + Cytidine ⇌ CMP + H+ + IDP | cytosol | 2.7.1.48 | ssb:SSUBM407_1521 | -
rxn32095_c: Ump Kinase | ATP + H+ + UMP ⇌ ADP + UDP | cytosol | 2.7.4.14, 2.7.4.22, 2.7.4.4 | ssi:SSU1160 or ssu:SSU05_1271 | -
rxn01679_c: dUTP:uridine 5'-phosphotransferase | Uridine + dUTP ⇌ H+ + UMP + dUDP | cytosol | 2.7.1.48 | ssb:SSUBM407_1521 | -
rxn01370_c: dGTP:uridine 5'-phosphotransferase | dGTP + Uridine ⇌ H+ + UMP + dGDP | cytosol | 2.7.1.48 | ssb:SSUBM407_1521 | -
rxn38833_c: GTP:uridine 5'-phosphotransferase | GTP + Uridine ⇌ GDP + H+ + UMP | cytosol | 2.7.1.48 | ssb:SSUBM407_1521 | -
rxn00712_c: UTP:uridine 5'-phosphotransferase | UTP + Uridine ⇌ UDP + H+ + UMP | cytosol | 2.7.1.48 | ssb:SSUBM407_1521 | -
rxn01674_c: dCTP:uridine 5'-phosphotransferase | Uridine + dCTP ⇌ H+ + UMP + dCDP | cytosol | 2.7.1.48 | ssb:SSUBM407_1521 | -
rxn01516_c: dTTP:uridine 5'-phosphotransferase | Uridine + TTP ⇌ H+ + UMP + dTDP | cytosol | 2.7.1.48 | ssb:SSUBM407_1521 | -
rxn38831_c: ATP:uridine 5'-phosphotransferase | ATP + Uridine ⇌ ADP + H+ + UMP | cytosol | 2.7.1.48 | ssb:SSUBM407_1521 | -
rxn01129_c: dATP:uridine 5'-phosphotransferase | dATP + Uridine ⇌ H+ + UMP + dADP | cytosol | 2.7.1.48 | ssb:SSUBM407_1521 | -
rxn01128_c: dATP:cytidine 5'-phosphotransferase | dATP + Cytidine ⇌ CMP + H+ + dADP | cytosol | 2.7.1.48 | ssb:SSUBM407_1521 | -
rxn32898_c: Dtdp Phosphotransferase | dTDP + ATP ⇌ TTP + ADP | cytosol | 2.7.4.6 | ssb:SSUBM407_1052 | -
rxn01515_c: dTTP:cytidine 5'-phosphotransferase | TTP + Cytidine ⇌ CMP + H+ + dTDP | cytosol | 2.7.1.48 | ssb:SSUBM407_1521 | -
rxn33672_c: Thymidylate Kinase | ATP + H+ + dTMP ⇌ ADP + dTDP | cytosol | 2.7.4.12, 2.7.4.13, 2.7.4.9 | ssb:SSUBM407_1207 | -
rxn30430_c: 2'-Deoxycytidine diphosphate:oxidized-thioredoxin 2'-oxidoreductase | CDP + trdrd ⇌ dCDP + H2O + trdox | cytosol | 1.17.4.1 | ssb:SSUBM407_0742 or thm:CL1_0862 or jpo:G7058_09485 or abi:Aboo_1160 or ssb:SSUBM407_0740 | -
rxn32308_c: Dcdp Phosphotransferase | ATP + dCDP ⇌ dCTP + ADP | cytosol | 2.7.4.6 | ssb:SSUBM407_1052 | -
rxn01222_c: dCTP nucleotidohydrolase | dCTP + H2O → PPi + 2 H+ + dCMP | cytosol | 3.6.1.12, 3.6.1.65, 3.6.1.9 | kqi:F1D05_37575 | -
rxn29952_c: 5'-Nucleotidase (Dcmp) | dCMP + H2O → Deoxycytidine + Phosphate | cytosol | 3.1.3.-, 3.1.3.5 | bcir:C2I06_22655 or sgg:SGGBAA2069_c11720 or bih:BIP78_1623 or ssb:SSUBM407_1966 or ssb:SSUBM407_0918 or ssb:SSUBM407_1432 or tco:Theco_1499 or sgo:SGO_0096 | -
rxn01800_c: Deoxycytidine aminohydrolase | H2O + H+ + Deoxycytidine ⇌ NH3 + Deoxyuridine | cytosol | 3.5.4.14, 3.5.4.5 | fpr:FP2_09840 or sagp:V193_04415 or ssb:SSUBM407_0848 | -
rxn01518_c: ATP:deoxyuridine 5'-phosphotransferase | ATP + Deoxyuridine ⇌ ADP + H+ + dUMP | cytosol | 2.7.1.21 | ssb:SSUBM407_1046 | -
rxn29956_c: 5'-Nucleotidase (Dump) | dUMP + H2O → Phosphate + Deoxyuridine | cytosol | 3.1.3.5 | bcir:C2I06_22655 or sgg:SGGBAA2069_c11720 or bih:BIP78_1623 or ssb:SSUBM407_1966 or ssb:SSUBM407_0918 or ssb:SSUBM407_1432 or tco:Theco_1499 or sgo:SGO_0096 | -
rxn31917_c: Dcmp Aminohydrolase | H2O + H+ + dCMP ⇌ NH3 + dUMP | cytosol | 3.5.4.12 | ssb:SSUBM407_1512 | -
rxn32556_c: 5,10-Methylenetetrahydrofolate:dUMP C-methyltransferase | 5-10-Methylenetetrahydrofolate + dUMP → dTMP + Dihydrofolate | cytosol | 2.1.1.45 | ssb:SSUBM407_1057 | -
rxn29955_c: 5'-nucleotidase (dTMP) | dTMP + H2O → Thymidine + Phosphate | cytosol | 3.1.3.35, 3.1.3.5 | bcir:C2I06_22655 or sgg:SGGBAA2069_c11720 or bih:BIP78_1623 or ssb:SSUBM407_1966 or ssb:SSUBM407_0918 or ssb:SSUBM407_1432 or tco:Theco_1499 or sgo:SGO_0096 | -
rxn01146_c: Thymidine:Phosphate Deoxy-Alpha-D-Ribosyltransferase | Phosphate + Thymidine ⇌ Thymine + deoxyribose-1-phosphate | cytosol | 2.4.2.2, 2.4.2.4 | ssb:SSUBM407_0846 | -
rxn01143_c: ATP:thymidine 5'-phosphotransferase | Thymidine + ATP ⇌ dTMP + ADP + H+ | cytosol | 2.7.1.21 | ssb:SSUBM407_1046 | -
rxn30447_c: ATP:dUMP phosphotransferase | ATP + H+ + dUMP ⇌ ADP + dUDP | cytosol | 2.7.4.4, 2.7.4.9 | ssb:SSUBM407_1207 | -
rxn30431_c: 2'-Deoxyuridine 5'-diphosphate:oxidized-thioredoxin | UDP + trdrd ⇌ dUDP + trdox + H2O | cytosol | 1.17.4.1 | ssb:SSUBM407_0742 or thm:CL1_0862 or jpo:G7058_09485 or abi:Aboo_1160 or ssb:SSUBM407_0740 | -
rxn33340_c: Dudp Phosphotransferase | ATP + dUDP ⇌ dUTP + ADP | cytosol | 2.7.4.6 | ssb:SSUBM407_1052 | -
rxn32257_c: Dutp Pyrophosphatase | H2O + dUTP → PPi + 2 H+ + dUMP | cytosol | 3.6.1.19, 3.6.1.23 | ntr:B0W44_04475 or ssb:SSUBM407_1893 or ssb:SSUBM407_1590 | -
rxn01706_c: dUTP:cytidine 5'-phosphotransferase | dUTP + Cytidine ⇌ CMP + H+ + dUDP | cytosol | 2.7.1.48 | ssb:SSUBM407_1521 | -
rxn32758_c: Thioredoxin Reductase (Nadph) | NADPH + H+ + trdox ⇌ NADP + trdrd | cytosol | 1.6.4.5, 1.8.1.9 | upi:EJG51_003790 or ran:Riean_0106 or dmt:DESME_05520 or ssu:SSU05_1737 or mhad:B586_16720 | -
rxn28376_c: Cytidylate Kinase | ATP + H+ + dCMP ⇌ ADP + dCDP | cytosol | 2.7.4.14, 2.7.4.25 | ssu:SSU05_1271 | -
rxn01221_c: dCDP nucleotidohydrolase | H2O + dCDP → Phosphate + 2 H+ + dCMP | cytosol | 3.6.1.12, 3.6.1.6 | kqi:F1D05_37575 | -
rxn01705_c: dCTP:cytidine 5'-phosphotransferase | dCTP + Cytidine ⇌ CMP + H+ + dCDP | cytosol | 2.7.1.48 | ssb:SSUBM407_1521 | -
rxn01510_c: dGTP:cytidine 5'-phosphotransferase | dGTP + Cytidine ⇌ CMP + H+ + dGDP | cytosol | 2.7.1.48 | ssb:SSUBM407_1521 | -
rxn01648_c: Cytidine:orthophosphate alpha-D-ribosyltransferase | Cytosine + Ribose 1-phosphate → Phosphate + Cytidine | cytosol | 2.4.2.2 | ssb:SSUBM407_0846 | -
rxn00368_c: UTP:cytidine 5'-phosphotransferase | UTP + Cytidine ⇌ UDP + CMP + H+ | cytosol | 2.7.1.48 | ssb:SSUBM407_1521 | -
rxn00365_c: ATP:cytidine 5'-phosphotransferase | ATP + Cytidine ⇌ ADP + CMP + H+ | cytosol | 2.7.1.-, 2.7.1.213, 2.7.1.48 | ssb:SSUBM407_1521 | -
rxn00369_c: GTP:cytidine 5'-phosphotransferase | GTP + Cytidine ⇌ GDP + CMP + H+ | cytosol | 2.7.1.-, 2.7.1.48 | ssb:SSUBM407_1521 | -
rxn32982_c: Cytidine-5'-Monophosphate Phosphohydrolase | CMP + H2O → Cytidine + Phosphate | cytosol | 3.1.3.5, 3.1.3.91 | bcir:C2I06_22655 or sgg:SGGBAA2069_c11720 or bih:BIP78_1623 or ssb:SSUBM407_1966 or ssb:SSUBM407_0918 or ssb:SSUBM407_1432 or tco:Theco_1499 or sgo:SGO_0096 | -
rxn19340_c: 2',3'-Cyclic CMP 3'-nucleotidohydrolase | 2',3'-Cyclic CMP + H2O ⇌ 3'-CMP + H+ | cytosol | 3.1.4.16 | bcir:C2I06_22655 or ssb:SSUBM407_0918 or ssb:SSUBM407_1949 | -
rxn17766_c: 3'-nucleotidase (3'-cMP) | H2O + 3'-CMP → Phosphate + Cytidine | cytosol | 3.1.3.6 | bcir:C2I06_22655 or ssb:SSUBM407_0918 or ssb:SSUBM407_1949 | -
rxn33550_c: ATP:UDP phosphotransferase | ATP + UDP ⇌ UTP + ADP | cytosol | 2.7.4.6 | ssb:SSUBM407_1052 | -
rxn33242_c: CTP synthase | H2O + ATP + L-Glutamine + UTP → ADP + Phosphate + L-Glutamate + CTP + 2 H+ | cytosol | 6.3.4.2 | ssb:SSUBM407_0301 | -
rxn32981_c: ATP:CDP phosphotransferase | ATP + CDP ⇌ ADP + CTP | cytosol | 2.7.4.6 | ssb:SSUBM407_1052 | -
rxn32058_c: Utp:Ammonia Ligase (Adp-Forming) | ATP + NH3 + UTP → ADP + Phosphate + CTP + 2 H+ | cytosol | 6.3.4.2 | ssb:SSUBM407_0301 | -
rxn00107_c: Atp:2'-Deoxy-5-Hydroxymethylcytidine-5'-Diphosphate Phosphotransferase | 2'-Deoxy-5-hydroxymethylcytidine-5'-diphosphate + ATP ⇌ 2'-Deoxy-5-hydroxymethylcytidine-5'-triphosphate + ADP | cytosol | 2.7.4.6 | ssb:SSUBM407_1052 | -
rxn38244_c: ODCase | Orotidylic acid + H+ → CO2 + UMP | cytosol | 4.1.1.23 | ssb:SSUBM407_0912 | -
rxn27766_c: Cytidylate Kinase | ATP + CMP + H+ ⇌ ADP + CDP | cytosol | 2.7.4.14, 2.7.4.25 | ssu:SSU05_1271 | -
rxn38243_c: OPRT | PPi + H+ + Orotidylic acid ⇌ PRPP + Orotate | cytosol | 2.4.2.10 | ssi:SSU0864 | -
rxn01361_c: (S)-Dihydroorotate:Nad+ Oxidoreductase | NAD + S-Dihydroorotate ⇌ NADH + Orotate + H+ | cytosol | 1.3.1.14, 1.3.3.2 | cob:COB47_1173 or ssb:SSUBM407_0911 | -
rxn16149_c: 3-Hydroxypropionate:Nadp+ Oxidoreductase | Hydracrylic acid + NADP ⇌ 3-Oxopropanoate + NADPH + H+ | cytosol | 1.1.1.-, 1.1.1.298 | stj:SALIVA_0753 | -
rxn38060_c: CARBPSYN-RXN | H2O + 2 ATP + L-Glutamine + H2CO3 → 2 ADP + Phosphate + L-Glutamate + 2 H+ + Carbamoylphosphate | cytosol | 6.3.5.5 | ssu:SSU05_0792 or ssu:SSU05_0791 or ttk:TST_1061 or haxi:HAALTHF_04080n | -
rxn35448_c: ASPCARBTRANS-RXN | L-Aspartate + Carbamoylphosphate → N-Carbamoyl-L-aspartate + Phosphate + H+ | cytosol | 2.1.3.2 | ssb:SSUBM407_1097 or smag:AN936_04810 | -
rxn35449_c: Dihydroorotase | H+ + N-Carbamoyl-L-aspartate ⇌ H2O + S-Dihydroorotate | cytosol | 3.5.2.3 | ssb:SSUBM407_0917 | -
rxn38082_c: Dihydroorotate Dehydrogenase (Ambiguous) | O2 + S-Dihydroorotate → H2O2 + Orotate | cytosol | 1.3.3.1, 1.3.98.1 | ssb:SSUBM407_0226 | -
rxn00714_c: P1,P4-Bis(5'-Uridyl)-Tetraphosphate Uridylohydrolase | UppppU + H2O → UTP + H+ + UMP | cytosol | 3.6.1.17 | pyw:PYWP30_01139 | -
rxn16794_c: (Z)-3-ureidoacrylate-peracid amidohydrolase | (2Z)-3-(carbamoylamino)prop-2-eneperoxoic acid + H2O ⇌ (2Z)-3-aminoprop-2-eneperoxoic acid + H+ + Carbamate | cytosol | 3.5.1.-, 3.5.1.110 | pig:EGT29_02725 | -
rxn16826_c: Ureidoacrylate Amidohydrolase | (2Z)-3-(carbamoylamino)prop-2-enoate + H2O → (2Z)-3-aminoprop-2-enoate + H+ + Carbamate | cytosol | 3.5.1.110 | pig:EGT29_02725 | -

Genes: ssb:SSUBM407_1343, ssb:SSUBM407_0846, ssb:SSUBM407_1142, ssb:SSUBM407_1344, ssa:SSA_2046, cob:COB47_1173, ssb:SSUBM407_0911, bcir:C2I06_22655, sgg:SGGBAA2069_c11720, bih:BIP78_1623, ssb:SSUBM407_1966, ssb:SSUBM407_0918, ssb:SSUBM407_1432, tco:Theco_1499, sgo:SGO_0096, ssb:SSUBM407_1949, ssb:SSUBM407_0742, thm:CL1_0862, jpo:G7058_09485, abi:Aboo_1160, ssb:SSUBM407_0740, ssb:SSUBM407_1052, ssb:SSUBM407_0912, upi:EJG51_003790, ran:Riean_0106, dmt:DESME_05520, ssu:SSU05_1737, mhad:B586_16720, fpr:FP2_09840, sagp:V193_04415, ssb:SSUBM407_0848, ssb:SSUBM407_1444, ssb:SSUBM407_1098, ntr:B0W44_04475, ssb:SSUBM407_1893, ssb:SSUBM407_1590, ssb:SSUBM407_1512, ssb:SSUBM407_1057, ssi:SSU1160, ssu:SSU05_1271, kqi:F1D05_37575, ssi:SSU0864, stj:SALIVA_0753, ssu:SSU05_0792, ssu:SSU05_0791, ttk:TST_1061, haxi:HAALTHF_04080n, pyw:PYWP30_01139, ssb:SSUBM407_1097, smag:AN936_04810, ssb:SSUBM407_1521, ssb:SSUBM407_0301, ssb:SSUBM407_1046, ssb:SSUBM407_1207, pig:EGT29_02725, ssb:SSUBM407_0917, ssb:SSUBM407_0226